# Metabolic pathways - Campylobacter jejuni subsp. jejuni 00-2425 (part 4 of 5)
KEGG pathway cjei01100
Organism: Campylobacter jejuni subsp. jejuni 00-2425 (Prokaryotes > Bacteria > Campylobacterota > Campylobacter)
The steps and any description are KEGG's general ones. This genome's genes are matched to them by orthology.

## C1-unit interconversion, prokaryotes (module M00140, partly present)
2) 5,10-Methylenetetrahydrofolate <=> 5,10-Methenyltetrahydrofolate. 5,10-Methylenetetrahydrofolate + NADP+ <=> 5,10-Methenyltetrahydrofolate + NADPH (R01220, EC 1.5.1.5). Catalysed by methylenetetrahydrofolate dehydrogenase (NADP+) / methenyltetrahydrofolate cyclohydrolase: N135_00898.
3) 5,10-Methenyltetrahydrofolate <=> 10-Formyltetrahydrofolate. 5,10-Methenyltetrahydrofolate + H2O <=> 10-Formyltetrahydrofolate + H+ (R01655, EC 3.5.4.9). Catalysed by methylenetetrahydrofolate dehydrogenase (NADP+) / methenyltetrahydrofolate cyclohydrolase: N135_00898.
4) 10-Formyltetrahydrofolate <=> Tetrahydrofolate. Reaction R00943. No gene is listed for this step.

## Isoleucine biosynthesis, pyruvate => 2-oxobutanoate (module M00535, partly present)
1) Pyruvate <=> (R)-2-Methylmalate. Reaction R07399. No gene is listed for this step.
2) (R)-2-Methylmalate <=> 2-Methylmaleate. (R)-2-Methylmalate <=> 2-Methylmaleate + H2O (R03896, EC 4.2.1.35). Catalysed by 3-isopropylmalate/(R)-2-methylmalate dehydratase large subunit: N135_01810; 3-isopropylmalate/(R)-2-methylmalate dehydratase small subunit: leuD.
3) 2-Methylmaleate <=> D-erythro-3-Methylmalate. 2-Methylmaleate + H2O <=> D-erythro-3-Methylmalate (R03898, EC 4.2.1.35). Catalysed by 3-isopropylmalate/(R)-2-methylmalate dehydratase large subunit: N135_01810; 3-isopropylmalate/(R)-2-methylmalate dehydratase small subunit: leuD.
4) D-erythro-3-Methylmalate <=> 2-Oxobutanoate. 2-Oxobutanoate + CO2 + NADH + H+ <=> D-erythro-3-Methylmalate + NAD+ (R00994, EC 1.1.1.85). Catalysed by 3-isopropylmalate dehydrogenase: N135_01811.

## Thiamine salvage pathway, HMP/HET => TMP (module M00899, partly present)
1) 5-(2-Hydroxyethyl)-4-methylthiazole <=> 4-Methyl-5-(2-phosphooxyethyl)thiazole. Reaction R04448. No gene is listed for this step.
2) New starting compound: 4-Amino-5-hydroxymethyl-2-methylpyrimidine <=> 4-Amino-2-methyl-5-(phosphooxymethyl)pyrimidine. ATP + 4-Amino-5-hydroxymethyl-2-methylpyrimidine <=> ADP + 4-Amino-2-methyl-5-(phosphooxymethyl)pyrimidine (R03471, EC 2.7.1.49). Catalysed by hydroxymethylpyrimidine/phosphomethylpyrimidine kinase: N135_01119.
3) 4-Amino-2-methyl-5-(phosphooxymethyl)pyrimidine <=> 4-Amino-5-hydroxymethyl-2-methylpyrimidine diphosphate. Reaction R04509 (N135_01119), as in step 7 of module M00127.
4) 4-Amino-5-hydroxymethyl-2-methylpyrimidine diphosphate + 4-Methyl-5-(2-phosphooxyethyl)thiazole <=> Thiamin monophosphate. 4-Amino-5-hydroxymethyl-2-methylpyrimidine diphosphate + 4-Methyl-5-(2-phosphooxyethyl)thiazole <=> Diphosphate + Thiamin monophosphate (R03223, EC 2.5.1.3). Catalysed by thiamine-phosphate pyrophosphorylase: N135_01079, N135_01118.

## UDP-Glc biosynthesis, Glc => UDP-Glc (module M00549, partly present)
1) alpha-D-Glucose <=> alpha-D-Glucose 6-phosphate. Reaction R01786 or R02189. No gene is listed for this step.
2) alpha-D-Glucose 6-phosphate <=> D-Glucose 1-phosphate. D-Glucose 1-phosphate <=> alpha-D-Glucose 6-phosphate (R00959, EC 5.4.2.2). Catalysed by phosphomannomutase / phosphoglucomutase: N135_01496.
3) D-Glucose 1-phosphate <=> UDP-glucose. UTP + D-Glucose 1-phosphate <=> Diphosphate + UDP-glucose (R00289, EC 2.7.7.9). Catalysed by UTP--glucose-1-phosphate uridylyltransferase: N135_01623.

## Guanine ribonucleotide degradation, GMP => Urate (module M00959, partly present)
1) GMP <=> Guanosine. GMP + H2O <=> Guanosine + Orthophosphate (R01227, EC 3.1.3.5). Catalysed by 5'/3'-nucleotidase: N135_00283.
2) Guanosine <=> Guanine. Guanosine + Orthophosphate <=> Guanine + alpha-D-Ribose 1-phosphate (R02147, EC 2.4.2.1). Catalysed by purine-nucleoside/S-methyl-5'-thioadenosine phosphorylase / adenosine deaminase: N135_01249.
3) Guanine <=> Xanthine. Reaction R01676. No gene is listed for this step.
4) Xanthine <=> Urate. Reaction R02103 or R02107. No gene is listed for this step.

## Further reactions
  3-Oxopropanoate <=> 3-Hydroxypropanoate. 3-Hydroxypropanoate + NADP+ <=> 3-Oxopropanoate + NADPH + H+ (R09289, EC 1.1.1.-). Catalysed by 3-hydroxy acid dehydrogenase / malonic semialdehyde reductase: N135_00876.
  2-Hydroxymuconate <=> gamma-Oxalocrotonate (R03966, EC 5.3.2.6). Catalysed by 4-oxalocrotonate tautomerase: N135_00261, N135_01288.
  2-Hydroxy-5-methyl-cis,cis-muconate <=> 2-Oxo-5-methyl-cis-muconate (R05389, EC 5.3.2.6). Catalysed by 4-oxalocrotonate tautomerase: N135_00261, N135_01288.
  2-Oxoglutarate <=> L-Glutamate. L-Glutamate + NADP+ + H2O <=> 2-Oxoglutarate + Ammonia + NADPH + H+ (R00248, EC 1.4.1.13). Catalysed by glutamate synthase (NADPH) large chain: N135_00007; glutamate synthase (NADPH) small chain: N135_00009.
  D-Erythrose 4-phosphate + Glycerone phosphate <=> Sedoheptulose 1,7-bisphosphate. Sedoheptulose 1,7-bisphosphate <=> Glycerone phosphate + D-Erythrose 4-phosphate (R01829, EC 4.1.2.13). Catalysed by fructose-bisphosphate aldolase, class II: N135_00648.
  L-Methionine <=> S-Adenosyl-L-methionine. Orthophosphate + Diphosphate + S-Adenosyl-L-methionine <=> ATP + L-Methionine + H2O (R00177, EC 2.5.1.6). Catalysed by S-adenosylmethionine synthetase: N135_01133.
  5'-Methylthioadenosine <=> 5-Methylthio-D-ribose. 5'-Methylthioadenosine + H2O <=> Adenine + 5-Methylthio-D-ribose (R01401, EC 3.2.2.9). Catalysed by adenosylhomocysteine/aminodeoxyfutalosine nucleosidase: N135_00117.
  5'-Methylthioadenosine <=> S-Methyl-5-thio-D-ribose 1-phosphate. 5'-Methylthioadenosine + Orthophosphate <=> Adenine + S-Methyl-5-thio-D-ribose 1-phosphate (R01402, EC 2.4.2.28). Catalysed by purine-nucleoside/S-methyl-5'-thioadenosine phosphorylase / adenosine deaminase: N135_01249.
  trans-Anhydromevalonate 5-phosphate <=> Isopentenyl phosphate. trans-Anhydromevalonate 5-phosphate <=> Isopentenyl phosphate + CO2 (R12895, EC 4.1.1.126). Catalysed by flavin prenyltransferase: N135_00813.
  L-Lysine <=> D-Lysine (R00460, EC 5.1.1.10). Catalysed by amino-acid racemase: N135_00085.
  alpha-D-Glucose 6-phosphate <=> beta-D-Glucose 6-phosphate (R02739, EC 5.3.1.9). Catalysed by glucose-6-phosphate isomerase: N135_01622.
  2-Phosphoglycolate <=> Glycolate. 2-Phosphoglycolate + H2O <=> Glycolate + Orthophosphate (R01334, EC 3.1.3.18). Catalysed by phosphoglycolate phosphatase: N135_01266, N135_01567.
  Glycolate + Oxygen <=> Glyoxylate + Hydrogen peroxide (R00475, EC 1.1.3.15). Catalysed by glycolate dehydrogenase FAD-linked subunit: N135_01245; glycolate dehydrogenase iron-sulfur subunit: N135_01026.
  Demethylmenaquinol <=> Menaquinol. Demethylmenaquinol + S-Adenosyl-L-methionine <=> Menaquinol + S-Adenosyl-L-homocysteine (R09736, EC 2.1.1.163). Catalysed by demethylmenaquinone methyltransferase / 2-methoxy-6-polyprenyl-1,4-benzoquinol methylase: N135_00370.
  4-Hydroxybenzoate + all-trans-Polyprenyl diphosphate <=> 4-Hydroxy-3-polyprenylbenzoate. all-trans-Polyprenyl diphosphate + 4-Hydroxybenzoate <=> 4-Hydroxy-3-polyprenylbenzoate + Diphosphate (R05000, EC 2.5.1.39). Catalysed by 4-hydroxybenzoate polyprenyltransferase: ubiA (N135_00233).
  4-Hydroxy-3-polyprenylbenzoate <=> 2-Polyprenylphenol. 2-Polyprenylphenol + CO2 <=> 4-Hydroxy-3-polyprenylbenzoate (R04985, EC 4.1.1.98). Catalysed by 4-hydroxy-3-polyprenylbenzoate decarboxylase: N135_00595; flavin prenyltransferase: N135_00813.
  2-Methoxy-6-all-trans-polyprenyl-1,4-benzoquinol <=> 5-Methoxy-2-methyl-3-(all-trans-polyprenyl)benzene-1,4-diol. S-Adenosyl-L-methionine + 2-Methoxy-6-all-trans-polyprenyl-1,4-benzoquinol <=> S-Adenosyl-L-homocysteine + 5-Methoxy-2-methyl-3-(all-trans-polyprenyl)benzene-1,4-diol (R09737, EC 2.1.1.201). Catalysed by demethylmenaquinone methyltransferase / 2-methoxy-6-polyprenyl-1,4-benzoquinol methylase: N135_00370.
  UDP-glucose <=> UDP-glucuronate. UDP-glucose + H2O + 2 NAD+ <=> UDP-glucuronate + 2 NADH + 2 H+ (R00286, EC 1.1.1.22). Catalysed by UDPglucose 6-dehydrogenase: N135_01533.
  Coproporphyrin III <=> Fe-coproporphyrin III. Fe-coproporphyrin III + 2 H+ <=> Coproporphyrin III + Fe2+ (R11329, EC 4.99.1.9). Catalysed by protoporphyrin/coproporphyrin ferrochelatase: N135_00553.
  Nicotinate D-ribonucleotide <=> Deamino-NAD+. ATP + Nicotinate D-ribonucleotide <=> Diphosphate + Deamino-NAD+ (R03005, EC 2.7.7.18). Catalysed by nicotinate-nucleotide adenylyltransferase: N135_01493.
  Deamino-NAD+ <=> NAD+. ATP + Deamino-NAD+ + Ammonia <=> AMP + Diphosphate + NAD+ (R00189, EC 6.3.1.5). Catalysed by NAD+ synthase: N135_00855.
  (Z)-But-2-ene-1,2,3-tricarboxylate <=> (2S,3R)-3-Hydroxybutane-1,2,3-tricarboxylate. (2S,3R)-3-Hydroxybutane-1,2,3-tricarboxylate <=> (Z)-But-2-ene-1,2,3-tricarboxylate + H2O (R04425, EC 4.2.1.99). Catalysed by aconitate hydratase 2 / 2-methylisocitrate dehydratase: N135_00878.
  L-Leucine <=> 4-Methyl-2-oxopentanoate. L-Leucine + 2-Oxoglutarate <=> 4-Methyl-2-oxopentanoate + L-Glutamate (R01090, EC 2.6.1.42). Catalysed by branched-chain amino acid aminotransferase: N135_00260.
  D-Mannose 6-phosphate <=> D-Mannose 1-phosphate (R01818, EC 5.4.2.8). Catalysed by phosphomannomutase / phosphoglucomutase: N135_01496.
  Oxaloacetate <=> L-Aspartate. L-Aspartate + 2-Oxoglutarate <=> Oxaloacetate + L-Glutamate (R00355, EC 2.6.1.1). Catalysed by aspartate aminotransferase: N135_00807.
  Anthraniloyl-CoA <=> 2-Methylquinolin-4-ol. Anthraniloyl-CoA + 2 Malonyl-CoA <=> 2-Methylquinolin-4-ol + 3 CO2 + 3 CoA (R12049, EC 2.3.1.-). Catalysed by acyl carrier protein: N135_00489, N135_01392.
  Indoleglycerol phosphate <=> Indole. Indoleglycerol phosphate <=> Indole + D-Glyceraldehyde 3-phosphate (R02340, EC 4.2.1.20). Catalysed by tryptophan synthase alpha chain: N135_00394; tryptophan synthase beta chain: N135_00393.
  Acetate <=> Acetyl-CoA. ATP + Acetate + CoA <=> AMP + Diphosphate + Acetyl-CoA (R00235, EC 6.2.1.1). Catalysed by acetyl-CoA synthetase: N135_01624.
  5,10-Methylenetetrahydrofolate <=> 5-Methyltetrahydrofolate. 5-Methyltetrahydrofolate + NAD+ <=> 5,10-Methylenetetrahydrofolate + NADH + H+ (R07168, EC 1.5.1.54). Catalysed by methylenetetrahydrofolate reductase (NADH): N135_01236.
  5-Hydroxyisourate <=> 5-Hydroxy-2-oxo-4-ureido-2,5-dihydro-1H-imidazole-5-carboxylate. 5-Hydroxyisourate + H2O <=> 5-Hydroxy-2-oxo-4-ureido-2,5-dihydro-1H-imidazole-5-carboxylate (R06601, EC 3.5.2.17). Catalysed by 5-hydroxyisourate hydrolase: N135_00763.
  L-Threonine <=> 2-Oxobutanoate. L-Threonine <=> 2-Oxobutanoate + Ammonia (R00996, EC 4.3.1.19). Catalysed by threonine dehydratase: N135_00871.
  S-Adenosyl-L-homocysteine <=> S-Ribosyl-L-homocysteine. S-Adenosyl-L-homocysteine + H2O <=> S-Ribosyl-L-homocysteine + Adenine (R00194, EC 3.2.2.9). Catalysed by adenosylhomocysteine/aminodeoxyfutalosine nucleosidase: N135_00117.
  S-Ribosyl-L-homocysteine <=> L-Homocysteine. S-Ribosyl-L-homocysteine <=> (S)-4,5-Dihydroxypentane-2,3-dione + L-Homocysteine (R01291, EC 4.4.1.21). Catalysed by S-ribosylhomocysteine lyase: N135_01232.
  7,8-Dihydroneopterin 3'-triphosphate <=> 6-Pyruvoyltetrahydropterin. 7,8-Dihydroneopterin 3'-triphosphate <=> 6-Pyruvoyltetrahydropterin + Triphosphate (R04286, EC 4.2.3.12). Catalysed by 6-pyruvoyltetrahydropterin/6-carboxytetrahydropterin synthase: N135_00238.
  N-Acetyl-D-mannosamine 6-phosphate <=> N-Acetylneuraminate 9-phosphate. N-Acetylneuraminate 9-phosphate + Orthophosphate <=> N-Acetyl-D-mannosamine 6-phosphate + Phosphoenolpyruvate + H2O (R04435, EC 2.5.1.56). Catalysed by N-acetylneuraminate synthase: N135_01178.
  6-Amino-6-deoxyfutalosine <=> Futalosine. 6-Amino-6-deoxyfutalosine + H2O <=> Futalosine + Ammonia (R10695, EC 3.5.4.40). Catalysed by aminodeoxyfutalosine deaminase: N135_00070.
  Ammonia <=> L-Glutamine. ATP + L-Glutamate + Ammonia <=> ADP + Orthophosphate + L-Glutamine (R00253, EC 6.3.1.2). Catalysed by glutamine synthetase: N135_00747.
  (2R)-3-Sulfolactate <=> 3-Sulfopyruvate. (2R)-3-Sulfolactate + NAD+ <=> 3-Sulfopyruvate + NADH + H+ (R07136, EC 1.1.1.37). Catalysed by malate dehydrogenase: N135_00581.
  D-Altronate <=> 2-Dehydro-3-deoxy-D-gluconate. D-Altronate <=> 2-Dehydro-3-deoxy-D-gluconate + H2O (R01540, EC 4.2.1.7). Catalysed by altronate dehydratase small subunit: N135_00534; altronate dehydratase large subunit: N135_00535.
  1-Dephospho-KDO2-lipid A <=> 1-PEtN-KDO2-lipid A. Phosphatidylethanolamine + 1-Dephospho-KDO2-lipid A <=> Diacylglycerol + 1-PEtN-KDO2-lipid A (R12202, EC 2.7.8.43). Catalysed by lipid A ethanolaminephosphotransferase: N135_00150.
  L-Serine <=> Pyruvate. L-Serine <=> Pyruvate + Ammonia (R00220, EC 4.3.1.17, 4.3.1.19). Catalysed by L-serine dehydratase: N135_01710; threonine dehydratase: N135_00871.
  8-Amino-7-(carboxyamino)nonanoate <=> Dethiobiotin. 8-Amino-7-(carboxyamino)nonanoate + ATP <=> Dethiobiotin + ADP + Orthophosphate (R12934, EC 6.3.3.3). Catalysed by dethiobiotin synthetase: N135_00354.
  UDP-2-acetamido-2-deoxy-alpha-D-ribo-hex-3-uluronate <=> UDP-2-acetamido-3-amino-2,3-dideoxy-alpha-D-glucuronate. UDP-2-acetamido-2-deoxy-alpha-D-ribo-hex-3-uluronate + L-Glutamate <=> UDP-2-acetamido-3-amino-2,3-dideoxy-alpha-D-glucuronate + 2-Oxoglutarate (R10141, EC 2.6.1.98). Catalysed by UDP-2-acetamido-2-deoxy-ribo-hexuluronate aminotransferase: N135_00555.
  1D-myo-Inositol 3-phosphate <=> myo-Inositol. 1D-myo-Inositol 3-phosphate + H2O <=> myo-Inositol + Orthophosphate (R01187, EC 3.1.3.25). Catalysed by myo-inositol-1(or 4)-monophosphatase: N135_00128.
  L-Arginine <=> Agmatine. L-Arginine <=> Agmatine + CO2 (R00566, EC 4.1.1.19). Catalysed by arginine decarboxylase: N135_00809.
  (S)-Malate <=> Pyruvate + CO2. (S)-Malate + NADP+ <=> Pyruvate + CO2 + NADPH + H+ (R00216, EC 1.1.1.40). Catalysed by malate dehydrogenase (oxaloacetate-decarboxylating)(NADP+): N135_01375.
  Sulfate <=> Adenylyl sulfate. ATP + Sulfate <=> Diphosphate + Adenylyl sulfate (R00529, EC 2.7.7.4). Catalysed by sulfate adenylyltransferase: N135_01691.
  1-Acyl-sn-glycerol 3-phosphate <=> Phosphatidate. Phosphatidate + CoA <=> 1-Acyl-sn-glycerol 3-phosphate + Acyl-CoA (R02241, EC 2.3.1.51). Catalysed by 1-acyl-sn-glycerol-3-phosphate acyltransferase: N135_00566.
  dTDP-4-oxo-6-deoxy-D-glucose <=> dTDP-4-dehydro-beta-L-rhamnose (R06514, EC 5.1.3.13). Catalysed by dTDP-4-dehydrorhamnose 3,5-epimerase: N135_01522.
  (S)-1-Pyrroline-5-carboxylate <=> L-Proline. L-Proline + NAD+ <=> (S)-1-Pyrroline-5-carboxylate + NADH + H+ (R01248, EC 1.5.1.2). Catalysed by pyrroline-5-carboxylate reductase: N135_01113.
  Prephenate <=> Phenylpyruvate. Prephenate <=> Phenylpyruvate + H2O + CO2 (R01373, EC 4.2.1.51). Catalysed by chorismate mutase / prephenate dehydratase: N135_00362.
  Phenylpyruvate <=> L-Phenylalanine. L-Phenylalanine + 2-Oxoglutarate <=> Phenylpyruvate + L-Glutamate (R00694, EC 2.6.1.1, 2.6.1.9). Catalysed by aspartate aminotransferase: N135_00807; histidinol-phosphate aminotransferase: N135_00363, N135_01529.
  L-Ornithine <=> D-Ornithine (R00672, EC 5.1.1.10). Catalysed by amino-acid racemase: N135_00085.
  L-Arogenate <=> L-Phenylalanine. L-Arogenate <=> L-Phenylalanine + H2O + CO2 (R00691, EC 4.2.1.51). Catalysed by chorismate mutase / prephenate dehydratase: N135_00362.
  D-Glucose 1-phosphate <=> D-Glucose 6-phosphate (R08639, EC 5.4.2.2). Catalysed by phosphomannomutase / phosphoglucomutase: N135_01496.
  Thiosulfate <=> Tetrathionate. 2 Thiosulfate + 2 Ferricytochrome c <=> Tetrathionate + 2 Ferrocytochrome c (R00029, EC 1.8.2.2). Catalysed by thiosulfate dehydrogenase: N135_00914.
  GDP-4-dehydro-6-deoxy-D-mannose <=> GDP-L-fucose. GDP-L-fucose + NADP+ <=> GDP-4-dehydro-6-deoxy-D-mannose + NADPH + H+ (R05692, EC 1.1.1.271). Catalysed by GDP-L-fucose synthase: N135_01519.
  Ubiquinone + NADH + H+ => Ubiquinol + NAD+. Ubiquinone + NADH + H+ + 4 H+ <=> Ubiquinol + NAD+ + 4 H+ (R11945, EC 7.1.1.2). Catalysed by NADH-quinone oxidoreductase subunit A: N135_01662; NADH-quinone oxidoreductase subunit B: N135_01661; NADH-quinone oxidoreductase subunit C: N135_01660; NADH-quinone oxidoreductase subunit D: N135_01659; NADH-quinone oxidoreductase subunit E: N135_01658; NADH-quinone oxidoreductase subunit F: N135_01657; NADH-quinone oxidoreductase subunit G: N135_01656; NADH-quinone oxidoreductase subunit H: N135_01655; NADH-quinone oxidoreductase subunit I: N135_01654; NADH-quinone oxidoreductase subunit J: N135_01653; NADH-quinone oxidoreductase subunit K: N135_01652; NADH-quinone oxidoreductase subunit L: N135_01651; NADH-quinone oxidoreductase subunit M: N135_01650; NADH-quinone oxidoreductase subunit N: N135_01649.
  D-Ribose 5-phosphate <=> 5-Phospho-alpha-D-ribose 1-diphosphate. ATP + D-Ribose 5-phosphate <=> AMP + 5-Phospho-alpha-D-ribose 1-diphosphate (R01049, EC 2.7.6.1). Catalysed by ribose-phosphate pyrophosphokinase: N135_00955.
  Malonyl-[acyl-carrier protein] + Hexadecanoyl-[acp] <=> 3-Oxostearoyl-[acp]. Hexadecanoyl-[acp] + Malonyl-[acyl-carrier protein] <=> 3-Oxostearoyl-[acp] + Acyl-carrier protein + CO2 (R07762, EC 2.3.1.179). Catalysed by 3-oxoacyl-[acyl-carrier-protein] synthase II: N135_00490.
  3-Oxostearoyl-[acp] <=> (3R)-3-Hydroxyoctadecanoyl-[acyl-carrier protein]. 3-Oxostearoyl-[acp] + NADPH + H+ <=> (3R)-3-Hydroxyoctadecanoyl-[acyl-carrier protein] + NADP+ (R07763, EC 1.1.1.100). Catalysed by 3-oxoacyl-[acyl-carrier protein] reductase: N135_00483.
  (3R)-3-Hydroxyoctadecanoyl-[acyl-carrier protein] <=> (2E)-Octadecenoyl-[acp]. (3R)-3-Hydroxyoctadecanoyl-[acyl-carrier protein] <=> (2E)-Octadecenoyl-[acp] + H2O (R07764, EC 2.3.1.-, 4.2.1.-). Catalysed by 3-hydroxyacyl-[acyl-carrier-protein] dehydratase: N135_00264.
  (2E)-Octadecenoyl-[acp] <=> Octadecanoyl-[acyl-carrier protein]. (2E)-Octadecenoyl-[acp] + NADH + H+ <=> Octadecanoyl-[acyl-carrier protein] + NAD+ (R07765, EC 1.3.1.9). Catalysed by enoyl-[acyl-carrier protein] reductase I: N135_01489.
  CoA <=> Acyl-carrier protein. CoA + Apo-[acyl-carrier protein] <=> Adenosine 3',5'-bisphosphate + Acyl-carrier protein (R01625, EC 2.7.8.7). Catalysed by holo-[acyl-carrier protein] synthase: N135_01498.
  Propanoyl-CoA <=> Propanoyl phosphate. Propanoyl-CoA + Orthophosphate <=> Propanoyl phosphate + CoA (R00921, EC 2.3.1.8). Catalysed by phosphate acetyltransferase: N135_00735.
  Fumarate <=> L-Aspartate. L-Aspartate <=> Fumarate + Ammonia (R00490, EC 4.3.1.1). Catalysed by aspartate ammonia-lyase: aspA (N135_00087).
  L-Glutamate <=> L-Glutamine. L-Glutamine + H2O <=> L-Glutamate + Ammonia (R00256, EC 3.5.1.2, 6.3.5.5). Catalysed by carbamoyl-phosphate synthase large subunit: carB; carbamoyl-phosphate synthase small subunit: N135_01585; phosphoribosylformylglycinamidine synthase subunit PurQ / glutaminase: N135_00564.
  L-Glutamate <=> D-Glutamate (R00260, EC 5.1.1.3). Catalysed by glutamate racemase: N135_01738.
  2-Oxoglutarate <=> L-Glutamate. 2 L-Glutamate + NADP+ <=> L-Glutamine + 2-Oxoglutarate + NADPH + H+ (R00114, EC 1.4.1.13). Catalysed by glutamate synthase (NADPH) large chain: N135_00007; glutamate synthase (NADPH) small chain: N135_00009.
  L-Glutamate <=> (S)-1-Pyrroline-5-carboxylate. (S)-1-Pyrroline-5-carboxylate + NAD+ + 2 H2O <=> L-Glutamate + NADH + H+ (R00707, EC 1.2.1.88). Catalysed by RHH-type transcriptional regulator, proline utilization regulon repressor / proline dehydrogenase / delta 1-pyrroline-5-carboxylate dehydrogenase: N135_01594.
  (4R)-4-Hydroxy-2-oxoglutarate <=> L-erythro-4-Hydroxyglutamate. L-erythro-4-Hydroxyglutamate + 2-Oxoglutarate <=> (4R)-4-Hydroxy-2-oxoglutarate + L-Glutamate (R05052, EC 2.6.1.1). Catalysed by aspartate aminotransferase: N135_00807.
  L-erythro-4-Hydroxyglutamate <=> L-1-Pyrroline-3-hydroxy-5-carboxylate. L-1-Pyrroline-3-hydroxy-5-carboxylate + NAD+ + 2 H2O <=> L-erythro-4-Hydroxyglutamate + NADH + H+ (R04444, EC 1.2.1.88). Catalysed by RHH-type transcriptional regulator, proline utilization regulon repressor / proline dehydrogenase / delta 1-pyrroline-5-carboxylate dehydrogenase: N135_01594.
  L-erythro-4-Hydroxyglutamate <=> L-1-Pyrroline-3-hydroxy-5-carboxylate. L-1-Pyrroline-3-hydroxy-5-carboxylate + NADP+ + 2 H2O <=> L-erythro-4-Hydroxyglutamate + NADPH + H+ (R04445, EC 1.2.1.88). Catalysed by RHH-type transcriptional regulator, proline utilization regulon repressor / proline dehydrogenase / delta 1-pyrroline-5-carboxylate dehydrogenase: N135_01594.
  L-erythro-4-Hydroxyglutamate <=> L-4-Hydroxyglutamate semialdehyde. L-erythro-4-Hydroxyglutamate + NADH + H+ <=> L-4-Hydroxyglutamate semialdehyde + NAD+ + H2O (R05051, EC 1.2.1.88). Catalysed by RHH-type transcriptional regulator, proline utilization regulon repressor / proline dehydrogenase / delta 1-pyrroline-5-carboxylate dehydrogenase: N135_01594.
  Glyoxylate <=> Glycolate. Glycolate + Acceptor <=> Glyoxylate + Reduced acceptor (R00476, EC 1.1.99.14). Catalysed by glycolate dehydrogenase FAD-linked subunit: N135_01245; glycolate dehydrogenase iron-sulfur subunit: N135_01026.
  Glycolaldehyde <=> Glycolate. Glycolaldehyde + NAD+ + H2O <=> Glycolate + NADH + H+ (R01333, EC 1.2.1.21). Catalysed by lactaldehyde dehydrogenase / glycolaldehyde dehydrogenase: N135_00541.
  alpha-Aminopropiononitrile <=> Alanine. alpha-Aminopropiononitrile + 2 H2O <=> Alanine + Ammonia (R03542, EC 3.5.5.1). Catalysed by nitrilase: N135_01092.
  gamma-Amino-gamma-cyanobutanoate <=> Glutamate. gamma-Amino-gamma-cyanobutanoate + 2 H2O <=> Glutamate + Ammonia (R01887, EC 3.5.5.1). Catalysed by nitrilase: N135_01092.
  L-Aspartate <=> D-Aspartate (R00491, EC 5.1.1.13). Catalysed by aspartate racemase: N135_00085.
  Acetate <=> Acetyl adenylate. ATP + Acetate <=> Diphosphate + Acetyl adenylate (R00316, EC 6.2.1.1). Catalysed by acetyl-CoA synthetase: N135_01624.
  Acetyl adenylate <=> Acetyl-CoA. Acetyl adenylate + CoA <=> AMP + Acetyl-CoA (R00236, EC 6.2.1.1). Catalysed by acetyl-CoA synthetase: N135_01624.
  Methylglyoxal <=> Pyruvate. Methylglyoxal + NAD+ + H2O <=> Pyruvate + NADH + H+ (R00203, EC 1.2.1.22). Catalysed by lactaldehyde dehydrogenase / glycolaldehyde dehydrogenase: N135_00541.
  Pyruvate <=> (R)-Lactate. (R)-Lactate + Acceptor <=> Pyruvate + Reduced acceptor (R00297, EC 1.1.99.6). Catalysed by D-lactate dehydrogenase: N135_01668.
  Pyruvate <=> (S)-Lactate. (S)-Lactate + NAD+ <=> Pyruvate + NADH + H+ (R00703, EC 1.1.1.27). Catalysed by L-lactate dehydrogenase: N135_01201.
  Pyruvate <=> L-Cysteine. L-Cysteine + H2O <=> Hydrogen sulfide + Pyruvate + Ammonia (R00782, EC 4.4.1.13). Catalysed by cysteine-S-conjugate beta-lyase: N135_01481.
  L-Cystine <=> Thiocysteine. L-Cystine + H2O <=> Pyruvate + Ammonia + Thiocysteine (R02408, EC 4.4.1.13). Catalysed by cysteine-S-conjugate beta-lyase: N135_01481.
  L-Cysteate <=> 3-Sulfopyruvate. L-Cysteate + 2-Oxoglutarate <=> 3-Sulfopyruvate + L-Glutamate (R02433, EC 2.6.1.1). Catalysed by aspartate aminotransferase: N135_00807.
  D-Alanine <=> D-Alanyl-D-alanine. ATP + 2 D-Alanine <=> ADP + Orthophosphate + D-Alanyl-D-alanine (R01150, EC 6.3.2.4). Catalysed by D-alanine-D-alanine ligase: N135_00843.
  L-Cysteine <=> D-Cysteine (R00903, EC 5.1.1.10). Catalysed by amino-acid racemase: N135_00085.
  3-Sulfinylpyruvate <=> 3-Sulfino-L-alanine. 3-Sulfino-L-alanine + 2-Oxoglutarate <=> 3-Sulfinylpyruvate + L-Glutamate (R02619, EC 2.6.1.1). Catalysed by aspartate aminotransferase: N135_00807.
  L-Cysteine + [Enzyme]-cysteine <=> [Enzyme]-S-sulfanylcysteine. [Enzyme]-cysteine + L-Cysteine <=> [Enzyme]-S-sulfanylcysteine + L-Alanine (R07460, EC 2.8.1.7). Catalysed by cysteine desulfurase: N135_00165.
  Mercaptopyruvate <=> L-Cysteine. L-Cysteine + 2-Oxoglutarate <=> Mercaptopyruvate + Glutamate (R00896, EC 2.6.1.1). Catalysed by aspartate aminotransferase: N135_00807.
  Phosphoenolpyruvate <=> Pyruvate. Nucleoside triphosphate + Pyruvate <=> NDP + Phosphoenolpyruvate (R02320, EC 2.7.1.40). Catalysed by pyruvate kinase: N135_00436.
  D-Glutamate <=> D-Glutamine. D-Glutamine + H2O <=> D-Glutamate + Ammonia (R01579, EC 3.5.1.2). Catalysed by phosphoribosylformylglycinamidine synthase subunit PurQ / glutaminase: N135_00564.
  L-Glutamine <=> D-Glutamine (R00579, EC 5.1.1.10). Catalysed by amino-acid racemase: N135_00085.
  (9Z,12Z,15Z)-Octadecatrienoic acid <=> Phosphatidylcholine. Phosphatidylcholine + H2O <=> 1-Acyl-sn-glycero-3-phosphocholine + (9Z,12Z,15Z)-Octadecatrienoic acid (R07859, EC 3.1.1.4). Catalysed by phospholipase A1/A2: N135_01439.
  (9Z,12Z,15Z)-Octadecatrienoic acid <=> Phosphatidylcholine. Phosphatidylcholine + H2O <=> 2-Acyl-sn-glycero-3-phosphocholine + (9Z,12Z,15Z)-Octadecatrienoic acid (R07860, EC 3.1.1.32). Catalysed by phospholipase A1/A2: N135_01439.
  Itaconate <=> Itaconyl-CoA. ATP + Itaconate + CoA <=> ADP + Orthophosphate + Itaconyl-CoA (R02404, EC 6.2.1.5). Catalysed by succinyl-CoA synthetase alpha subunit: N135_00583; succinyl-CoA synthetase beta subunit: sucC.
  GTP <=> Guanosine 3'-diphosphate 5'-triphosphate. ATP + GTP <=> AMP + Guanosine 3'-diphosphate 5'-triphosphate (R00429, EC 2.7.6.5). Catalysed by GTP diphosphokinase / guanosine-3',5'-bis(diphosphate) 3'-diphosphatase: N135_01305.
  Guanosine 3'-diphosphate 5'-triphosphate <=> Guanosine 3',5'-bis(diphosphate). Guanosine 3'-diphosphate 5'-triphosphate + H2O <=> Guanosine 3',5'-bis(diphosphate) + Orthophosphate (R03409, EC 3.6.1.11, 3.6.1.40). Catalysed by exopolyphosphatase / guanosine-5'-triphosphate,3'-diphosphate pyrophosphatase: N135_00398, N135_01270.
  Guanosine 3',5'-bis(diphosphate) <=> GDP. Guanosine 3',5'-bis(diphosphate) + H2O <=> GDP + Diphosphate (R00336, EC 3.1.7.2). Catalysed by GTP diphosphokinase / guanosine-3',5'-bis(diphosphate) 3'-diphosphatase: N135_01305.
  GDP <=> GTP. GTP + Pyruvate <=> GDP + Phosphoenolpyruvate (R00430, EC 2.7.1.40). Catalysed by pyruvate kinase: N135_00436.
  3',5'-Cyclic GMP <=> GMP. 3',5'-Cyclic GMP + H2O <=> GMP (R01234, EC 3.1.4.17). Catalysed by 3',5'-cyclic-nucleotide phosphodiesterase: N135_00918.
  Guanine <=> GMP. GMP + Diphosphate <=> Guanine + 5-Phospho-alpha-D-ribose 1-diphosphate (R01229, EC 2.4.2.22). Catalysed by xanthine phosphoribosyltransferase: N135_01458.
  Xanthine <=> Xanthosine 5'-phosphate. Xanthosine 5'-phosphate + Diphosphate <=> Xanthine + 5-Phospho-alpha-D-ribose 1-diphosphate (R02142, EC 2.4.2.22). Catalysed by xanthine phosphoribosyltransferase: N135_01458.
  Xanthosine 5'-phosphate <=> Xanthosine. Xanthosine 5'-phosphate + H2O <=> Xanthosine + Orthophosphate (R02719, EC 3.1.3.5). Catalysed by 5'/3'-nucleotidase: N135_00283.
  dGTP <=> dGMP. dGTP + H2O <=> dGMP + Diphosphate (R01855, EC 3.6.1.-). Catalysed by XTP/dITP diphosphohydrolase: N135_01462.
  Deoxyguanosine <=> dGMP. dGMP + H2O <=> Deoxyguanosine + Orthophosphate (R01968, EC 3.1.3.5). Catalysed by 5'/3'-nucleotidase: N135_00283.
  Tetrahydrofolate <=> 10-Formyltetrahydrofolate. 10-Formyltetrahydrofolate + H2O <=> Formate + Tetrahydrofolate (R00944, EC 3.5.1.10). Catalysed by formyltetrahydrofolate deformylase: N135_00835.
  Folinic acid <=> 5,10-Methenyltetrahydrofolate. ATP + Folinic acid + H+ <=> ADP + Orthophosphate + 5,10-Methenyltetrahydrofolate (R02301, EC 6.3.3.2). Catalysed by 5-formyltetrahydrofolate cyclo-ligase: N135_02200.
  Tetrahydrofolate <=> 10-Formyltetrahydrofolate. L-Methionyl-tRNA + 10-Formyltetrahydrofolate <=> Tetrahydrofolate + N-Formylmethionyl-tRNA (R03940, EC 2.1.2.9). Catalysed by methionyl-tRNA formyltransferase: N135_00098.
  Tetrahydrofolate <=> 5,10-Methenyltetrahydrofolate. 5'-Phosphoribosylglycinamide + 5,10-Methenyltetrahydrofolate + H2O <=> 5'-Phosphoribosyl-N-formylglycinamide + Tetrahydrofolate (R04326, EC 2.1.2.2). Catalysed by phosphoribosylglycinamide formyltransferase 1: N135_00211.
  L-Methionine <=> Methanethiol. O-Acetyl-L-homoserine + Methanethiol <=> L-Methionine + Acetate (R00651, EC 2.5.1.49). Catalysed by O-acetylhomoserine (thiol)-lyase: N135_01819.
  Adenylyl sulfate <=> P1,P4-Bis(5'-adenosyl)tetraphosphate. Adenylyl sulfate + ATP <=> Sulfate + P1,P4-Bis(5'-adenosyl)tetraphosphate (R01618, EC 2.7.7.53). Catalysed by ATP adenylyltransferase: N135_00550.
  Adenosine <=> Adenine. Adenosine + Orthophosphate <=> Adenine + alpha-D-Ribose 1-phosphate (R01561, EC 2.4.2.1). Catalysed by purine-nucleoside/S-methyl-5'-thioadenosine phosphorylase / adenosine deaminase: N135_01249.
  AMP <=> Adenine. AMP + Diphosphate <=> Adenine + 5-Phospho-alpha-D-ribose 1-diphosphate (R00190, EC 2.4.2.7). Catalysed by adenine phosphoribosyltransferase: N135_00964.
  P1,P4-Bis(5'-adenosyl)tetraphosphate <=> ADP. ADP + ATP <=> Orthophosphate + P1,P4-Bis(5'-adenosyl)tetraphosphate (R00126, EC 2.7.7.53). Catalysed by ATP adenylyltransferase: N135_00550.
  3',5'-Cyclic AMP <=> AMP. 3',5'-Cyclic AMP + H2O <=> AMP (R00191, EC 3.1.4.17). Catalysed by 3',5'-cyclic-nucleotide phosphodiesterase: N135_00918.
  dATP <=> dADP. dATP + Pyruvate <=> dADP + Phosphoenolpyruvate (R01138, EC 2.7.1.40). Catalysed by pyruvate kinase: N135_00436.
  dADP <=> dAMP. ATP + dAMP <=> ADP + dADP (R01547, EC 2.7.4.3). Catalysed by adenylate kinase: N135_00691.
  dAMP <=> Deoxyadenosine. dAMP + H2O <=> Deoxyadenosine + Orthophosphate (R02088, EC 3.1.3.5). Catalysed by 5'/3'-nucleotidase: N135_00283.
  1-(5'-Phosphoribosyl)-5-amino-4-imidazolecarboxamide <=> 5-Amino-4-imidazolecarboxyamide. 1-(5'-Phosphoribosyl)-5-amino-4-imidazolecarboxamide + Diphosphate <=> 5-Amino-4-imidazolecarboxyamide + 5-Phospho-alpha-D-ribose 1-diphosphate (R04378, EC 2.4.2.7). Catalysed by adenine phosphoribosyltransferase: N135_00964.
  Dimethylallyl diphosphate <=> tRNA containing 6-isopentenyladenosine. Dimethylallyl diphosphate + tRNA adenine <=> Diphosphate + tRNA containing 6-isopentenyladenosine (R01122, EC 2.5.1.75). Catalysed by tRNA dimethylallyltransferase: N135_00232.
